FOLATE METABOLISM in an organism or community that the file does not name
Subsystem of model_iCHO2291 (LewisLabUCSD/iCHO3K), a genome-scale metabolic model of an organism or community that the file does not name. It holds 60 reactions and 13 genes.

1. formimidoyltransferase cyclodeaminase (FTCD), EC 4.3.1.4
   2 proton + 5-Formiminotetrahydrofolate → Ammonium + 5,10-Methenyltetrahydrofolate  (cytosol)
   Genes: 100754097

2. methenyltetrahydrofolate cyclohydrolase (MTHFC), EC 3.5.4.9
   H2O + 5,10-Methenyltetrahydrofolate → 10-Formyltetrahydrofolate + proton  (cytosol)
   Genes: 100763862

3. folylpolyglutamate synthetase (10fthf) (FPGS7), EC 6.3.2.17
   10-Formyltetrahydrofolate + 4 ATP(4-) + 4 L-glutamate(1-) → 10-formyltetrahydrofolate-[Glu](5) + 4 proton + 4 ADP(3-) + 4 hydrogenphosphate  (cytosol)
   Genes: 100689022

4. folylpolyglutamate synthetase (10fthf) (FPGS8), EC 6.3.2.17
   10-formyltetrahydrofolate-[Glu](5) + ATP(4-) + L-glutamate(1-) → 10-formyltetrahydrofolate-[Glu](6) + proton + ADP(3-) + hydrogenphosphate  (cytosol)
   Genes: 100689022

5. folylpolyglutamate synthetase (10fthf) (FPGS9), EC 6.3.2.17
   10-formyltetrahydrofolate-[Glu](6) + ATP(4-) + L-glutamate(1-) → 10-formyltetrahydrofolate-[Glu](7) + proton + ADP(3-) + hydrogenphosphate  (cytosol)
   Genes: 100689022

6. formyltetrahydrofolate dehydrogenase (FTHFDH), EC 1.5.1.6
   10-Formyltetrahydrofolate + H2O + NADP(-3) → proton + NADPH(-4) + CO2 + 5,6,7,8-Tetrahydrofolate  (cytosol)
   Genes: 100762089

7. dihydrofolate reductase (DHFR), EC 1.5.1.3
   proton + NADPH(-4) + 7,8-Dihydrofolate ⇌ NADP(-3) + 5,6,7,8-Tetrahydrofolate  (cytosol)
   Genes: 100689028

8. methylenetetrahydrofolate dehydrogenase (NADP) (MTHFD), EC 1.5.1.5
   NADP(-3) + 5,10-Methylenetetrahydrofolate ⇌ NADPH(-4) + 5,10-Methenyltetrahydrofolate  (cytosol)
   Genes: 100763862

9. methylenetetrahydrofolate dehydrogenase (NAD) (MTHFD2), EC 1.5.1.5
   NAD(1-) + 5,10-Methylenetetrahydrofolate ⇌ NADH(2-) + 5,10-Methenyltetrahydrofolate  (cytosol)
   Genes: (100770086) or (100767336) or (100760811)

10. dihydrofolate reductase (DHFR3x), EC 1.5.1.3
   NAD(1-) + 7,8-Dihydrofolate ⇌ NADH(2-) + Folate  (cytosol)

11. folate reductase (FOLR2), EC 1.5.1.3
   NADPH(-4) + Folate → NADP(-3) + 7,8-Dihydrofolate  (cytosol)
   Genes: 100689028

12. folylpolyglutamate synthetase (DHF) (FPGS4), EC 6.3.2.17
   4 ATP(4-) + 4 L-glutamate(1-) + 7,8-Dihydrofolate → 4 proton + 4 ADP(3-) + 4 hydrogenphosphate + pentaglutamyl folate (DHF)  (cytosol)
   Genes: 100689022

13. folylpolyglutamate synthetase (DHF) (FPGS5), EC 6.3.2.17
   ATP(4-) + L-glutamate(1-) + pentaglutamyl folate (DHF) → proton + ADP(3-) + hydrogenphosphate + hexaglutamyl folate (DHF)  (cytosol)
   Genes: 100689022

14. folylpolyglutamate synthetase (DHF) (FPGS6), EC 6.3.2.17
   ATP(4-) + L-glutamate(1-) + hexaglutamyl folate (DHF) → proton + ADP(3-) + hydrogenphosphate + heptaglutamyl folate (DHF)  (cytosol)
   Genes: 100689022

15. 5,10-methylenetetrahydrofolatereductase (NADH) (MTHFR3x), EC 1.5.1.20
   NAD(1-) + 5-Methyltetrahydrofolate ⇌ 2 proton + NADH(2-) + 5,10-Methylenetetrahydrofolate  (cytosol)
   Genes: 100774930

16. 5,10-methylenetetrahydrofolatereductase (NADPH) (MTHFR3), EC 1.5.1.20
   2 proton + NADPH(-4) + 5,10-Methylenetetrahydrofolate → NADP(-3) + 5-Methyltetrahydrofolate  (cytosol)
   Genes: 100774930

17. folylpolyglutamate synthetase (FPGS), EC 6.3.2.17
   4 ATP(4-) + 4 L-glutamate(1-) + 5,6,7,8-Tetrahydrofolate → 4 proton + 4 ADP(3-) + 4 hydrogenphosphate + pentaglutamyl folate (THF)  (cytosol)
   Genes: 100689022

18. folylpolyglutamate synthetase (FPGS2), EC 6.3.2.17
   ATP(4-) + L-glutamate(1-) + pentaglutamyl folate (THF) → proton + ADP(3-) + hydrogenphosphate + hexaglutamyl folate (THF)  (cytosol)
   Genes: 100689022

19. folylpolyglutamate synthetase (FPGS3), EC 6.3.2.17
   ATP(4-) + L-glutamate(1-) + hexaglutamyl folate (THF) → proton + ADP(3-) + hydrogenphosphate + heptaglutamyl folate (THF)  (cytosol)
   Genes: 100689022

20. Formate-tetrahydrofolate ligase (FTHFL), EC 6.3.4.3
   ATP(4-) + 5,6,7,8-Tetrahydrofolate + Formate → 10-Formyltetrahydrofolate + ADP(3-) + hydrogenphosphate  (cytosol)
   Genes: 100763862

21. folylpolyglutamyl synthetase (HGTHFS), EC 6.3.2.17
   6 H2O + 6 ATP(4-) + 6 L-glutamate(1-) + 5,6,7,8-Tetrahydrofolate → 6 ADP(3-) + 6 hydrogenphosphate + THF-hexaglutamate  (cytosol)

22. gamma-glutamyl hydrolase (GGH), EC 3.4.19.9
   THF-hexaglutamate → 6 L-glutamate(1-) + 5,6,7,8-Tetrahydrofolate  (cytosol)
   Genes: 100751581

23. 5-formethyltetrahydrofolate cyclo-ligase (FTHFCL), EC 6.3.3.2
   ATP(4-) + 5-formyltetrahydrofolate(2-) → ADP(3-) + hydrogenphosphate + 5,10-Methenyltetrahydrofolate  (cytosol)
   Genes: 100758328

24. Gamma-glutamyl hydrolase (10FTHF7GLU), extracellular (GGH_10FTHF7GLUe), EC 3.4.19.9
   H2O + 10-formyltetrahydrofolate-[Glu](7) → L-glutamate(1-) + 10-formyltetrahydrofolate-[Glu](6)  (extracellular space)
   Genes: 100751581

25. Gamma-glutamyl hydrolase (10FTHF6GLU), extracellular (GGH_10FTHF6GLUe), EC 3.4.19.9
   H2O + 10-formyltetrahydrofolate-[Glu](6) → L-glutamate(1-) + 10-formyltetrahydrofolate-[Glu](5)  (extracellular space)
   Genes: 100751581

26. Gamma-glutamyl hydrolase (10FTHF5GLU), extracellular (GGH_10FTHF5GLUe), EC 3.4.19.9
   4 H2O + 10-formyltetrahydrofolate-[Glu](5) → 4 L-glutamate(1-) + 10-Formyltetrahydrofolate  (extracellular space)
   Genes: 100751581

27. Gamma-glutamyl hydrolase (10FTHF7GLU), lysosomal (GGH_10FTHF7GLUl), EC 3.4.19.9
   10-formyltetrahydrofolate-[Glu](7) + H2O → 10-formyltetrahydrofolate-[Glu](6) + L-glutamate(1-)  (lysosome)
   Genes: 100751581

28. Gamma-glutamyl hydrolase (10FTHF6GLU), lysosomal (GGH_10FTHF6GLUl), EC 3.4.19.9
   10-formyltetrahydrofolate-[Glu](6) + H2O → 10-formyltetrahydrofolate-[Glu](5) + L-glutamate(1-)  (lysosome)
   Genes: 100751581

29. Gamma-glutamyl hydrolase (10FTHF5GLU), lysosomal (GGH_10FTHF5GLUl), EC 3.4.19.9
   10-formyltetrahydrofolate-[Glu](5) + 4 H2O → 10-Formyltetrahydrofolate + 4 L-glutamate(1-)  (lysosome)
   Genes: 100751581

30. Gamma-glutamyl hydrolase (7DHF), extracellular (GGH_7DHFe), EC 3.4.19.9
   H2O + heptaglutamyl folate (DHF) → L-glutamate(1-) + hexaglutamyl folate (DHF)  (extracellular space)
   Genes: 100751581

31. Gamma-glutamyl hydrolase (6DHF), extracellular (GGH_6DHFe), EC 3.4.19.9
   H2O + hexaglutamyl folate (DHF) → L-glutamate(1-) + pentaglutamyl folate (DHF)  (extracellular space)
   Genes: 100751581

32. Gamma-glutamyl hydrolase (5DHF), extracellular (GGH_5DHFe), EC 3.4.19.9
   4 H2O + pentaglutamyl folate (DHF) → 4 L-glutamate(1-) + 7,8-Dihydrofolate  (extracellular space)
   Genes: 100751581

33. Gamma-glutamyl hydrolase (7DHF), lysosomal (GGH_7DHFl), EC 3.4.19.9
   H2O + heptaglutamyl folate (DHF) → hexaglutamyl folate (DHF) + L-glutamate(1-)  (lysosome)
   Genes: 100751581

34. Gamma-glutamyl hydrolase (6DHF), lysosomal (GGH_6DHFl), EC 3.4.19.9
   H2O + hexaglutamyl folate (DHF) → L-glutamate(1-) + pentaglutamyl folate (DHF)  (lysosome)
   Genes: 100751581

35. Gamma-glutamyl hydrolase (5DHF), lysosomal (GGH_5DHFl), EC 3.4.19.9
   4 H2O + pentaglutamyl folate (DHF) → 7,8-Dihydrofolate + 4 L-glutamate(1-)  (lysosome)
   Genes: 100751581

36. Gamma-glutamyl hydrolase (7THF), extracellular (GGH_7THFe), EC 3.4.19.9
   H2O + heptaglutamyl folate (THF) → L-glutamate(1-) + hexaglutamyl folate (THF)  (extracellular space)
   Genes: 100751581

37. Gamma-glutamyl hydrolase (6THF), extracellular (GGH_6THFe), EC 3.4.19.9
   H2O + hexaglutamyl folate (THF) → L-glutamate(1-) + pentaglutamyl folate (THF)  (extracellular space)
   Genes: 100751581

38. Gamma-glutamyl hydrolase (5THF), extracellular (GGH_5THFe), EC 3.4.19.9
   4 H2O + pentaglutamyl folate (THF) → 4 L-glutamate(1-) + 5,6,7,8-Tetrahydrofolate  (extracellular space)
   Genes: 100751581

39. Gamma-glutamyl hydrolase (7THF), lysosomal (GGH_7THFl), EC 3.4.19.9
   H2O + heptaglutamyl folate (THF) → hexaglutamyl folate (THF) + L-glutamate(1-)  (lysosome)
   Genes: 100751581

40. Gamma-glutamyl hydrolase (6THF), lysosomal (GGH_6THFl), EC 3.4.19.9
   H2O + hexaglutamyl folate (THF) → pentaglutamyl folate (THF) + L-glutamate(1-)  (lysosome)
   Genes: 100751581

41. Gamma-glutamyl hydrolase (5THF), lysosomal (GGH_5THFl), EC 3.4.19.9
   4 H2O + pentaglutamyl folate (THF) → 4 L-glutamate(1-) + 5,6,7,8-Tetrahydrofolate  (lysosome)
   Genes: 100751581

42. folylpolyglutamate synthetase, mitochondrial (FPGS2m), EC 6.3.2.17
   L-glutamate(1-) + pentaglutamyl folate (THF) + ATP(4-) → proton + hexaglutamyl folate (THF) + ADP(3-) + hydrogenphosphate  (mitochondrion)
   Genes: 100689022

43. folylpolyglutamate synthetase, mitochondrial (FPGS3m), EC 6.3.2.17
   L-glutamate(1-) + hexaglutamyl folate (THF) + ATP(4-) → proton + heptaglutamyl folate (THF) + ADP(3-) + hydrogenphosphate  (mitochondrion)
   Genes: 100689022

44. folylpolyglutamate synthetase (DHF), mitochondrial (FPGS4m), EC 6.3.2.17
   4 L-glutamate(1-) + 4 ATP(4-) + 7,8-Dihydrofolate → 4 proton + 4 ADP(3-) + 4 hydrogenphosphate + pentaglutamyl folate (DHF)  (mitochondrion)
   Genes: 100689022

45. folylpolyglutamate synthetase (DHF), mitochondrial (FPGS5m), EC 6.3.2.17
   L-glutamate(1-) + ATP(4-) + pentaglutamyl folate (DHF) → proton + hexaglutamyl folate (DHF) + ADP(3-) + hydrogenphosphate  (mitochondrion)
   Genes: 100689022

46. folylpolyglutamate synthetase (DHF), mitochondrial (FPGS6m), EC 6.3.2.17
   L-glutamate(1-) + hexaglutamyl folate (DHF) + ATP(4-) → proton + heptaglutamyl folate (DHF) + ADP(3-) + hydrogenphosphate  (mitochondrion)
   Genes: 100689022

47. folylpolyglutamate synthetase (10fthf), mitochondrial (FPGS7m), EC 6.3.2.17
   10-Formyltetrahydrofolate + 4 L-glutamate(1-) + 4 ATP(4-) → 10-formyltetrahydrofolate-[Glu](5) + 4 proton + 4 ADP(3-) + 4 hydrogenphosphate  (mitochondrion)
   Genes: 100689022

48. folylpolyglutamate synthetase (10fthf), mitochondrial (FPGS8m), EC 6.3.2.17
   10-formyltetrahydrofolate-[Glu](5) + L-glutamate(1-) + ATP(4-) → 10-formyltetrahydrofolate-[Glu](6) + proton + ADP(3-) + hydrogenphosphate  (mitochondrion)
   Genes: 100689022

49. folylpolyglutamate synthetase (10fthf), mitochondrial (FPGS9m), EC 6.3.2.17
   10-formyltetrahydrofolate-[Glu](6) + L-glutamate(1-) + ATP(4-) → 10-formyltetrahydrofolate-[Glu](7) + proton + ADP(3-) + hydrogenphosphate  (mitochondrion)
   Genes: 100689022

50. folylpolyglutamate synthetase, mitochondrial (FPGSm), EC 6.3.2.17
   4 L-glutamate(1-) + 4 ATP(4-) + 5,6,7,8-Tetrahydrofolate → 4 proton + pentaglutamyl folate (THF) + 4 ADP(3-) + 4 hydrogenphosphate  (mitochondrion)
   Genes: 100689022

51. formate-tetrahydrofolate ligase, mitochondrial (FTHFLm), EC 6.3.4.3
   ATP(4-) + Formate + 5,6,7,8-Tetrahydrofolate → 10-Formyltetrahydrofolate + ADP(3-) + hydrogenphosphate  (mitochondrion)
   Genes: 100767336

52. formyltetrahydrofolate dehydrogenase, mitochondrial (FTHFDHm), EC 1.5.1.6
   10-Formyltetrahydrofolate + H2O + NADP(-3) → proton + NADPH(-4) + CO2 + 5,6,7,8-Tetrahydrofolate  (mitochondrion)
   Genes: 100772371

53. methylenetetrahydrofolate dehydrogenase (NADP), mitochondrial (MTHFDm), EC 1.5.1.5
   NADP(-3) + 5,10-Methylenetetrahydrofolate ⇌ NADPH(-4) + 5,10-Methenyltetrahydrofolate  (mitochondrion)
   Genes: (100767336) or (100770086)

54. methenyltetrahydrifikate cyclohydrolase, mitochondrial (MTHFCm), EC 3.5.4.9
   H2O + 5,10-Methenyltetrahydrofolate → 10-Formyltetrahydrofolate + proton  (mitochondrion)
   Genes: (100770086) or (100767336) or (100760811)

55. methylenetetrahydrofolate dehydrogenase (NAD), mitochondrial (MTHFD2m), EC 1.5.1.5
   NAD(1-) + 5,10-Methylenetetrahydrofolate ⇌ NADH(2-) + 5,10-Methenyltetrahydrofolate  (mitochondrion)
   Genes: 100770086

56. Tetrahydrofolate Aminomethyltransferase (THFAT), EC 2.1.2.10
   H2O + 5,10-Methenyltetrahydrofolate → proton + 5-formyltetrahydrofolate(2-)  (mitochondrion)
   Genes: 100763091

57. 5 formethyltetrahydrofolate cyclo ligase (mitochondrial) (FTHFCLm), EC 6.3.3.2
   ATP(4-) + 5-formyltetrahydrofolate(2-) → ADP(3-) + hydrogenphosphate + 5,10-Methenyltetrahydrofolate  (mitochondrion)
   Genes: 100758328

58. dihydrofolate reductase, NAD (DHFRx), EC 1.5.1.3
   proton + NADH(2-) + 7,8-Dihydrofolate ⇌ NAD(1-) + 5,6,7,8-Tetrahydrofolate  (mitochondrion)

59. dihydrofolate reductase, mitochondrial (DHFRm), EC 1.5.1.3
   proton + NADPH(-4) + 7,8-Dihydrofolate ⇌ NADP(-3) + 5,6,7,8-Tetrahydrofolate  (mitochondrion)
   Genes: 100689028

60. dihydrofolate reductase (mitochondrial) (DHFR3m), EC 1.5.1.3
   NADPH(-4) + Folate → NADP(-3) + 7,8-Dihydrofolate  (mitochondrion)
   Genes: 100689028

Genes: 100689028, 100689022, 100754097, 100758328, 100762089, 100763862, 100767336, 100751581, 100770086, 100760811, 100774930, 100763091, 100772371